Oscillatoria-nigro-viridis (paromita98/RECONSTRUCTION-OF-GENOME-SCALE-METABOLIC-MODEL): ceramide and sphingolipid recycling and degradation (yeast)
Organism: an organism or community that the file does not name
56 reactions and 4 genes.

reaction | equation | compartment | EC | gene rule | PMID
rxn00196_c0: 2,5-dioxopentanoate:NADP+ 5-oxidoreductase | H2O + NADP + 2,5-Dioxopentanoate <-> 2 H+ + 2-Oxoglutarate + NADPH | cytosol | 1.2.1.3, 1.1.1.70 | NC_019729_1_3263747_3262245 or NC_019729_1_6496397_6495135 or NC_019729_1_976207_977715 | -
rxn00506_c0: Acetaldehyde:NAD+ oxidoreductase | H2O + NAD + Acetaldehyde -> 2 H+ + NADH + Acetate | cytosol | 1.2.1.3, 1.1.1.70 | NC_019729_1_3263747_3262245 or NC_019729_1_6496397_6495135 or NC_019729_1_976207_977715 | -
rxn00653_c0: 3-aminopropanal:NAD+ oxidoreductase | 2 H+ + NADH + beta-Alanine <-> H2O + NAD + 3-Aminopropanal | cytosol | 1.2.1.3, 1.1.1.70 | NC_019729_1_3263747_3262245 or NC_019729_1_6496397_6495135 or NC_019729_1_976207_977715 | -
rxn00873_c0: Butanoate:CoA ligase (AMP-forming) | ATP + CoA + Butyrate -> PPi + H+ + AMP + Butyryl-CoA | cytosol | 6.2.1.3 | - | -
rxn00947_c0: Palmitate:CoA ligase (AMP-forming) | ATP + CoA + Palmitate -> PPi + H+ + AMP + Palmitoyl-CoA | cytosol | 6.2.1.3 | - | -
rxn01286_c0: D-Glyceraldehyde:NAD+ oxidoreductase | H2O + NAD + D-Glyceraldehyde -> 2 H+ + NADH + Glycerate | cytosol | 1.2.1.3, 1.1.1.70 | NC_019729_1_3263747_3262245 or NC_019729_1_6496397_6495135 or NC_019729_1_976207_977715 | -
rxn01459_c0: 4-Aminobutyraldehyde:NAD+ oxidoreductase | H2O + NADP + 4-Aminobutanal -> 2 H+ + NADPH + GABA | cytosol | 1.2.1.3, 1.1.1.70 | NC_019729_1_3263747_3262245 or NC_019729_1_6496397_6495135 or NC_019729_1_976207_977715 | -
rxn01851_c0: 4-aminobutanal:NAD+ 1-oxidoreductase | H2O + NAD + 4-Aminobutanal -> 2 H+ + NADH + GABA | cytosol | 1.2.1.3, 1.1.1.70 | NC_019729_1_3263747_3262245 or NC_019729_1_6496397_6495135 or NC_019729_1_976207_977715 | -
rxn01937_c0: Indole-3-acetaldehyde:NAD+ oxidoreductase | H2O + NAD + Indoleacetaldehyde <-> 2 H+ + NADH + Indoleacetate | cytosol | 1.2.1.3, 1.1.1.70 | NC_019729_1_3263747_3262245 or NC_019729_1_6496397_6495135 or NC_019729_1_976207_977715 | -
rxn02106_c0: 2-Propyn-1-al:NAD+ oxidoreductase | H2O + NAD + 2-Propyn-1-al <-> 2 H+ + NADH + Propynoate | cytosol | 1.2.1.3, 1.1.1.70 | NC_019729_1_3263747_3262245 or NC_019729_1_6496397_6495135 or NC_019729_1_976207_977715 | -
rxn02122_c0: D-Glucuronolactone:NAD+ oxidoreductase | 2 H2O + NAD + Glucurone -> 3 H+ + NADH + D-Glucarate | cytosol | 1.2.1.3, 1.1.1.70 | NC_019729_1_3263747_3262245 or NC_019729_1_6496397_6495135 or NC_019729_1_976207_977715 | -
rxn02350_c0: 4-Trimethylammoniobutanal:NAD+ 1-oxidoreductase | H2O + NAD + 4-Trimethylammoniobutanal <-> 2 H+ + NADH + gamma-butyrobetaine | cytosol | 1.2.1.47 | NC_019729_1_3263747_3262245 or NC_019729_1_6496397_6495135 or NC_019729_1_976207_977715 | -
rxn02364_c0: 3,4-Dihydroxyphenylacetaldehyde:NAD+ oxidoreductase | H2O + NAD + Protocatechuatealdehyde <-> 2 H+ + NADH + Homoprotocatechuate | cytosol | 1.2.1.3, 1.1.1.70 | NC_019729_1_3263756_3262269 or NC_019729_1_6496397_6495135 or NC_019729_1_976207_977715 | -
rxn02729_c0: (S)-Methylmalonate semialdehyde:NAD+ oxidoreductase | H2O + NAD + 3-Oxo-2-methylpropanoate <-> 2 H+ + NADH + Methylmalonate | cytosol | 1.2.1.3, 1.1.1.70 | NC_019729_1_3263747_3262245 or NC_019729_1_6496397_6495135 or NC_019729_1_976207_977715 | -
rxn02853_c0: Imidazole acetaldehyde:NAD+ oxidoreductase | H2O + NAD + Imidazole acetaldehyde <-> 2 H+ + NADH + 4-Imidazoleacetate | cytosol | 1.2.1.3, 1.1.1.70 | NC_019729_1_3263747_3262245 or NC_019729_1_6496397_6495135 or NC_019729_1_976207_977715 | -
rxn03106_c0: 3alpha,7alpha-Dihydroxy-5beta-cholestan-26-al:NAD+ oxidoreductase | H2O + NAD + 3alpha,7alpha-Dihydroxy-5beta-cholestan-26-al <-> 2 H+ + NADH + 3alpha,7alpha-Dihydroxy-5beta-cholestanate | cytosol | 1.2.1.3, 1.1.1.70 | NC_019729_1_3263747_3262245 or NC_019729_1_6496397_6495135 or NC_019729_1_976207_977715 | -
rxn03335_c0: 3,4-Dihydroxymandelaldehyde:NAD+ oxidoreductase | H2O + NAD + 3,4-Dihydroxymandelaldehyde <-> 2 H+ + NADH + Dihydroxymandelic acid | cytosol | 1.2.1.3, 1.1.1.70 | NC_019729_1_3263747_3262245 or NC_019729_1_6496397_6495135 or NC_019729_1_976207_977715 | -
rxn03343_c0: 3-Methoxy-4-hydroxyphenylglycolaldehyde:NAD+ oxidoreductase | H2O + NAD + 3-Methoxy-4-hydroxyphenylglycolaldehyde <-> 2 H+ + NADH + Vanillylmandelic acid | cytosol | 1.2.1.3, 1.1.1.70 | NC_019729_1_3263747_3262245 or NC_019729_1_6496397_6495135 or NC_019729_1_976207_977715 | -
rxn03354_c0: 5-Hydroxyindoleacetaldehyde:NAD+ oxidoreductase | H2O + NAD + 5-Hydroxyindoleacetaldehyde <-> 2 H+ + NADH + 5-Hydroxyindoleacetate | cytosol | 1.2.1.3, 1.1.1.70 | NC_019729_1_3263747_3262245 or NC_019729_1_6496397_6495135 or NC_019729_1_976207_977715 | -
rxn03423_c0: N4-Acetylaminobutanal:NAD+ oxidoreductase | H2O + NAD + N4-Acetylaminobutanal <-> 2 H+ + NADH + 4-Acetamidobutanoate | cytosol | 1.2.1.3, 1.1.1.70 | NC_019729_1_3263747_3262245 or NC_019729_1_6496397_6495135 or NC_019729_1_976207_977715 | -
rxn03598_c0: Chloroacetaldehyde:NAD+ oxidoreductase | H2O + NAD + 2-Chloroethanal <-> 2 H+ + NADH + Chloroacetic acid | cytosol | 1.2.1.3, 1.1.1.70 | NC_019729_1_3263747_3262245 or NC_019729_1_6496397_6495135 or NC_019729_1_976207_977715 | -
rxn04234_c0: Aldehyde:NAD+ oxidoreductase | H2O + NAD + Perillaldehyde <-> 2 H+ + NADH + Perillic acid | cytosol | 1.2.1.3, 1.1.1.70 | NC_019729_1_3263747_3262245 or NC_019729_1_6496397_6495135 or NC_019729_1_976207_977715 | -
rxn05247_c0: FACOAL140(ISO) | ATP + CoA + fa1 -> PPi + AMP + fa1coa | cytosol | 6.2.1.3 | - | -
rxn05248_c0: FACOAL150(anteiso) | ATP + CoA + fa4 -> PPi + AMP + fa4coa | cytosol | 6.2.1.3 | - | -
rxn05249_c0: FACOAL150(ISO) | ATP + CoA + fa3 -> PPi + AMP + fa3coa | cytosol | 6.2.1.3 | - | -
rxn05250_c0: FACOAL160(ISO) | ATP + CoA + fa6 -> PPi + AMP + fa6coa | cytosol | 6.2.1.3 | - | -
rxn05251_c0: FACOAL170(anteiso) | ATP + CoA + fa12 -> PPi + AMP + fa12coa | cytosol | 6.2.1.3 | - | -
rxn05252_c0: FACOAL170(ISO) | ATP + CoA + fa11 -> PPi + AMP + fa11coa | cytosol | 6.2.1.3 | - | -
rxn05736_c0: acyl-coenzyme A ligase | ATP + CoA + Myristic acid -> PPi + H+ + AMP + Myristoyl-CoA | cytosol | 6.2.1.3 | - | -
rxn08448_c0: fatty-acid-CoA ligase (decanoate transport via vectoral Co-A coupling) | ATP [cytosol] + CoA [cytosol] + H+ [extracellular space] + Decanoate [extracellular space] -> PPi [cytosol] + 2 H+ [cytosol] + AMP [cytosol] + Decanoyl-CoA [cytosol] | several | 6.2.1.3 | - | -
rxn08449_c0: fatty-acid-CoA ligase (dodecanoate transport via vectoral Co-A coupling) | ATP [cytosol] + CoA [cytosol] + H+ [extracellular space] + ddca [extracellular space] -> PPi [cytosol] + 2 H+ [cytosol] + AMP [cytosol] + Lauroyl-CoA [cytosol] | several | 6.2.1.3 | - | -
rxn08450_c0: fatty-acid-CoA ligase (tetradecanoate transport via vectoral Co-A coupling) | ATP [cytosol] + CoA [cytosol] + H+ [extracellular space] + Myristic acid [extracellular space] -> PPi [cytosol] + 2 H+ [cytosol] + AMP [cytosol] + Myristoyl-CoA [cytosol] | several | 6.2.1.3 | - | -
rxn08451_c0: fatty-acid-CoA ligase (tetradecenoate transport via vectoral Co-A coupling) | ATP [cytosol] + CoA [cytosol] + H+ [extracellular space] + tetradecenoate [extracellular space] -> PPi [cytosol] + H+ [cytosol] + AMP [cytosol] + Tetradecenoyl-CoA [cytosol] | several | 6.2.1.3 | - | -
rxn08452_c0: fatty-acid-CoA ligase (hexadecanoate transport via vectoral Co-A coupling) | ATP [cytosol] + CoA [cytosol] + H+ [extracellular space] + Palmitate [extracellular space] -> PPi [cytosol] + 2 H+ [cytosol] + AMP [cytosol] + Palmitoyl-CoA [cytosol] | several | 6.2.1.3 | - | -
rxn08453_c0: fatty-acid-CoA ligase (hexadecenoate transport via vectoral Co-A coupling) | ATP [cytosol] + CoA [cytosol] + H+ [extracellular space] + hexadecenoate [extracellular space] -> PPi [cytosol] + H+ [cytosol] + AMP [cytosol] + Hexadecenoyl-CoA [cytosol] | several | 6.2.1.3 | - | -
rxn08454_c0: fatty-acid-CoA ligase (octadecanoate transport via vectoral Co-A coupling) | ATP [cytosol] + CoA [cytosol] + H+ [extracellular space] + ocdca [extracellular space] -> PPi [cytosol] + 2 H+ [cytosol] + AMP [cytosol] + strcoa [cytosol] | several | 6.2.1.3 | - | -
rxn08455_c0: fatty-acid-CoA ligase (octadecenoate transport via vectoral Co-A coupling) | ATP [cytosol] + CoA [cytosol] + H+ [extracellular space] + octadecenoate [extracellular space] -> PPi [cytosol] + H+ [cytosol] + AMP [cytosol] + Octadecenoyl-CoA [cytosol] | several | 6.2.1.3 | - | -
rxn08456_c0: fatty-acid-CoA ligase (hexanoate transport via vectoral Co-A coupling) | ATP [cytosol] + CoA [cytosol] + H+ [extracellular space] + Hexanoate [extracellular space] -> PPi [cytosol] + 2 H+ [cytosol] + AMP [cytosol] + Hexanoyl-CoA [cytosol] | several | 6.2.1.3 | - | -
rxn08457_c0: fatty-acid-CoA ligase (octanoate transport via vectoral Co-A coupling) | ATP [cytosol] + CoA [cytosol] + H+ [extracellular space] + octanoate [extracellular space] -> PPi [cytosol] + 2 H+ [cytosol] + AMP [cytosol] + Octanoyl-CoA [cytosol] | several | 6.2.1.3 | - | -
rxn09447_c0: fatty-acid--CoA ligase (octadecynoate) | ATP + CoA + octadecynoate -> PPi + AMP + Octadecynoyl-CoA | cytosol | 6.2.1.3 | - | -
rxn09449_c0: acyl-coenzyme A ligase | ATP + CoA + ocdca -> PPi + H+ + AMP + strcoa | cytosol | 6.2.1.3 | - | -
rxn09452_c0: acyl-coenzyme A ligase | ATP + CoA + ddca -> PPi + H+ + AMP + Lauroyl-CoA | cytosol | 6.2.1.3 | - | -
rxn09453_c0: fatty-acid--CoA ligase (decanoate), peroxisomal | ATP + CoA + Decanoate -> PPi + H+ + AMP + Decanoyl-CoA | cytosol | 6.2.1.3 | - | -
rxn09975_c0: 1-octanal dehydrogenase (NAD+) | H2O + NAD + octanal <-> 2 H+ + NADH + octanoate | cytosol | 1.2.1.3, 1.1.1.70 | NC_019729_1_3263747_3262245 or NC_019729_1_6496397_6495135 or NC_019729_1_976207_977715 | -
rxn09444_c0: octanoyl-CoA ligase | ATP + CoA + octanoate -> PPi + H+ + AMP + Octanoyl-CoA | cytosol | 6.2.1.3 | - | -
rxn19124_c0: fatty aldehyde dehydrogenase | H2O + NAD + 1-Octanal <-> 2 H+ + NADH + octanoate | cytosol | 1.2.1.3, 1.1.1.70 | NC_019729_1_3263747_3262245 or NC_019729_1_6496397_6495135 or NC_019729_1_976207_977715 | -
rxn10019_c0: fatty-acid--CoA ligase (Iso-C16:1) | ATP + CoA + Fatty acid (Iso-C16:1) <-> PPi + H+ + AMP + Iso-C16:1 CoA | cytosol | 6.2.1.3 | - | -
rxn10020_c0: fatty-acid--CoA ligase (anteiso-C17:1) | ATP + CoA + Fatty acid (Anteiso-C17:1) <-> PPi + H+ + AMP + Anteiso-C17:1 CoA | cytosol | 6.2.1.3 | - | -
rxn10021_c0: fatty-acid--CoA ligase (Iso-C17:1) | ATP + CoA + Fatty acid (Iso-C17:1) <-> PPi + H+ + AMP + Iso-C17:1 CoA | cytosol | 6.2.1.3 | - | -
rxn10404_c0: fatty-acid--CoA ligase (Iso-C14:0) | ATP + CoA + fa1 -> PPi + AMP + Iso-C14:0 CoA | cytosol | 6.2.1.3 | - | -
rxn10405_c0: fatty-acid--CoA ligase (anteiso-C15:0) | ATP + CoA + fa4 -> PPi + AMP + Anteiso-C15:0 CoA | cytosol | 6.2.1.3 | - | -
rxn10406_c0: fatty-acid--CoA ligase (Iso-C15:0) | ATP + CoA + fa3 -> PPi + AMP + Iso-C15:0 CoA | cytosol | 6.2.1.3 | - | -
rxn10407_c0: fatty-acid--CoA ligase (Iso-C16:0) | ATP + CoA + fa6 -> PPi + AMP + Iso-C16:0 CoA | cytosol | 6.2.1.3 | - | -
rxn10409_c0: fatty-acid--CoA ligase (Iso-C17:0) | ATP + CoA + fa11 -> PPi + AMP + Iso-C17:0 CoA | cytosol | 6.2.1.3 | - | -
rxn12282_c0: acyl coa transferase (c18:1(c9)) | ATP + CoA + Oleate -> PPi + H+ + AMP + cis-octadec-9-enoyl-coa | cytosol | 6.2.1.3 | - | -
rxn33160_c0: 3-Butyn-1-al:NAD+ oxidoreductase | H2O + NAD + 3-Butyn-1-al <-> 2 H+ + NADH + 3-Butynoate | cytosol | 1.2.1.3, 1.1.1.70 | NC_019729_1_3263747_3262245 or NC_019729_1_6496397_6495135 or NC_019729_1_976207_977715 | -

Genes: NC_019729_1_3263747_3262245, NC_019729_1_6496397_6495135, NC_019729_1_976207_977715, NC_019729_1_3263756_3262269